One subsystem of AGORA2 Escherichia coli O157 H7 str LSU 61, a genome-scale metabolic model of Escherichia coli O157 H7 str LSU 61, version 2.01: 6 reactions and 4 genes.

reaction | equation | compartment | EC | gene rule | PMID
L-ascorbate 6-phosphate lactonase | L-ascorbate-6-phosphate + H2O → 3-keto-L-gulonate-6-phosphate + H+ | cytosol | 3.1.1.- | ECOSU61_RS08700 | -
galactarate dehydratase | D-Galactarate → 5-Dehydro-4-deoxy-D-glucarate + H2O | cytosol | 4.2.1.42 | ECOSU61_RS14330 | -
5-dehydro-4-deoxyglucarate aldolase | 5-Dehydro-4-deoxy-D-glucarate → 2-Hydroxy-3-oxopropanoate + Pyruvate | cytosol | 4.1.2.20 | ECOSU61_RS14340 | -
2-dehydro-3-deoxyglucarate aldolase (EC 4.1.2.20) | 2-Hydroxy-3-oxopropanoate + Pyruvate ⇌ 2-Dehydro-3-deoxy-D-glucarate | cytosol | 4.1.2.20 | ECOSU61_RS14340 | -
glucarate dehydratase | D-glucarate(2-) → 5-Dehydro-4-deoxy-D-glucarate + H2O | cytosol | 4.2.1.40 | ECOSU61_RS16195 | -
D-glucarate hydro-lyase | D-glucarate(2-) → 2-Dehydro-3-deoxy-D-glucarate + H2O | cytosol | 4.2.1.40 | ECOSU61_RS16195 | -

Genes: ECOSU61_RS14340, ECOSU61_RS08700, ECOSU61_RS14330, ECOSU61_RS16195

Subsystem: Ascorbate and aldarate metabolism